EMBL GEMs Lactobacillus acidipiscis ACA DC 1533: Galactose metabolism
Organism: Lactobacillus acidipiscis ACA DC 1533
6 reactions and 5 genes.
The model file names no subsystems; reactions are grouped by the subsystem or pathway that their identifiers have in BiGG, VMH, KEGG or MetaCyc, so a group may be only a fragment of its pathway.

1. 6-phospho-beta-galactosidase (6PGALSZ)
   H2O + Lactose-6-phosphate => D-Glucose + D-Galactose 6-phosphate  (cytosol)
   Genes: lacG

2. Galactose-6-phosphate isomerase (GAL6PI)
   D-Galactose 6-phosphate <=> D-Tagatose 6-phosphate  (cytosol)
   Genes: lacB and lacA

3. Galactose 1 phosphate uridylyltransferase (GALT), EC 2.7.7.64
   Alpha-D-Galactose 1-phosphate + H+ + UTP <=> Diphosphate + UDPgalactose  (cytosol)
   Genes: galT

4. Raffinose galactohydrolase (RAFGH), EC 3.2.1.22
   H2O + Raffinose => D-Galactose + Sucrose  (cytosol)
   Genes: BQ5903_RS02700

5. Beta-glucuronidase (tryptophanyl) (GLCAASE3)
   H2O + Tryptophanyl-beta-D-glucuronide => D-Glucuronate + H+ + L-Tryptophan  (cytosol)

6. Glucuronosyltransferase (tryptophanyl) (GLCURT)
   L-Tryptophan + UDP-D-glucuronate <=> UDP + Tryptophanyl-beta-D-glucuronide  (cytosol)